Starch and sucrose metabolism in Gardnerella vaginalis
Subsystem of 2702.505 (emmamglass/bacterialvaginosis_interactions), a genome-scale metabolic model of Gardnerella vaginalis. It holds 13 reactions and 16 genes.
The model file names no subsystems; reactions are grouped by the subsystem or pathway that their identifiers have in BiGG, VMH, KEGG or MetaCyc, so a group may be only a fragment of its pathway.
Identifiers like gva:HMPREF0424_0023 are KEGG genes, often of other species, which seem to stand in for this genome's matching genes.

- Amylose + Glucose-1-phosphate <-> Starch + Phosphate in the cytosol. 1,4-alpha-D-Glucan:orthophosphate alpha-D-glucosyltransferase (EC 2.4.1.1), encoded by gva:HMPREF0424_0023 or thf:MA03_05655 or gvg:HMPREF0421_20239 or gvg:HMPREF0421_20237.
- H2O + Sucrose <-> FRUCTOSE + ALPHA-D-GLUCOSE in the cytosol. R06088 (EC 3.2.1.20, 3.2.1.26, 3.2.1.48), encoded by bfr:BF1397 or ane:AN27039_2097 or gwc:GWCH70_0704.
- beta-D-Glucose 1-phosphate + ALPHA-D-GLUCOSE -> Maltose + Phosphate in the cytosol. Maltose:phosphate 1-beta-D-glucosyltransferase (EC 2.4.1.8), encoded by cale:FDN13_04460.
- H2O + Maltose <-> 2 ALPHA-D-GLUCOSE in the cytosol. maltose glucohydrolase (EC 3.2.1.20), encoded by bfr:BF1397 or ane:AN27039_2097 or gwc:GWCH70_0704.
- Brachiose + H2O <-> beta-D-Glucose + ALPHA-D-GLUCOSE in the cytosol. Isomaltose 6-alpha-D-glucanohydrolase (EC 3.2.1.10), encoded by gvh:HMPREF9231_0082.
- CELB + H2O <-> 2 beta-D-Glucose in the cytosol. Cellobiose Glucohydrolase (EC 3.2.1.21), encoded by now:GBF35_11770 or noa:BKM31_32915.
- Cellohexaose + H2O <-> Cellopentaose + beta-D-Glucose in the cytosol. 1,4-beta-D-Glucan glucohydrolase (EC 3.2.1.74), no gene assigned.
- H2O + Cellopentaose <-> Cellotetraose + ALPHA-D-GLUCOSE in the cytosol. 1,4-beta-D-Glucan glucohydrolase (EC 3.2.1.74), no gene assigned.
- Maltose <-> TRHL in the cytosol. Maltose alpha-D-glucosylmutase (EC 5.4.99.16), encoded by gvg:HMPREF0421_20243.
- ATP + FRUCTOSE <-> ADP + H+ + 6-O-phosphonato-beta-D-fructofuranose in the cytosol. Hexokinase (EC 2.7.1.1, 2.7.1.4), encoded by gvh:HMPREF9231_0350.
- D-Glucoside + H2O <-> ROH + D-Glucose in the cytosol. D-Glucoside glucohydrolase (EC 3.2.1.21), encoded by now:GBF35_11770 or noa:BKM31_32915.
- Celloheptaose + H2O <-> Cellohexaose + D-Glucose in the cytosol. 1,4-beta-D-Glucan glucohydrolase (EC 3.2.1.74), no gene assigned.
- beta-D-Glucose 1-phosphate <-> beta-D-Glucose 6-phosphate in the cytosol. beta-D-Glucose 1-phosphate 1,6-phosphomutase (EC 5.4.2.6), encoded by aarg:Aargi30884_05980 or bacq:DOE78_01755 or gvg:HMPREF0421_21248.

Genes: cale:FDN13_04460, gva:HMPREF0424_0023, thf:MA03_05655, gvg:HMPREF0421_20239, gvg:HMPREF0421_20237, bfr:BF1397, ane:AN27039_2097, gwc:GWCH70_0704, gvh:HMPREF9231_0350, now:GBF35_11770, noa:BKM31_32915, aarg:Aargi30884_05980, bacq:DOE78_01755, gvg:HMPREF0421_21248, gvh:HMPREF9231_0082, gvg:HMPREF0421_20243